Hyphomicrobium-nitrativorans (paromita98/RECONSTRUCTION-OF-GENOME-SCALE-METABOLIC-MODEL): pyruvate fermentation to (R)-acetoin I
Organism: Hyphomicrobium nitrativorans
8 reactions and 4 genes.

- NAD + (-)-acetoin <=> H+ + NADH + DTYL in the cytosol. (R)-Acetoin:NAD+ oxidoreductase (EC 1.1.1.303), encoded by NC_022997_1_304449_306038 and NC_022997_1_305514_306509.
- 2 Pyruvate + H+ => CO2 + ALCTT in the cytosol. pyruvate:pyruvate acetaldehydetransferase (decarboxylating) (EC 2.2.1.6, 4.1.3.18), encoded by NC_022997_1_2805689_2803992.
- ALCTT + TPP <=> Pyruvate + 2-Hydroxyethyl-ThPP in the cytosol. 2-Acetolactate pyruvate-lyase (carboxylating) (EC 2.2.1.6, 4.1.3.18), encoded by NC_022997_1_2805689_2803992.
- Pyruvate + H+ + TPP => CO2 + 2-Hydroxyethyl-ThPP in the cytosol. pyruvate:thiamin diphosphate acetaldehydetransferase (decarboxylating) (EC 1.2.4.1), encoded by (NC_022997_1_2274862_2275782 or NC_022997_1_304449_306038) and NC_022997_1_2805689_2803992.
- 2-Hydroxyethyl-ThPP + 2-Oxobutyrate <=> TPP + 2-Aceto-2-hydroxybutanoate in the cytosol. (S)-2-Aceto-2-hydroxybutanoate pyruvate-lyase (carboxylating) (EC 2.2.1.6, 4.1.3.18), encoded by NC_022997_1_2805689_2803992.
- TPP + (2S)-2-hydroxy-2-methyl-3-oxobutanoate <=> Pyruvate + 2-Hydroxyethyl-ThPP in the cytosol. (S)-2-Acetolactate pyruvate-lyase (carboxylating) (EC 2.2.1.6, 4.1.3.18), encoded by NC_022997_1_2805689_2803992.
- Pyruvate + H+ + 2-Oxobutyrate => CO2 + 2-Aceto-2-hydroxybutanoate in the cytosol. pyruvate:2-oxobutanoate acetaldehydetransferase (decarboxylating) (EC 2.2.1.6, 4.1.3.18), encoded by NC_022997_1_2805689_2803992.
- 2 Pyruvate + H+ => CO2 + (2S)-2-hydroxy-2-methyl-3-oxobutanoate in the cytosol. pyruvate:pyruvate acetaldehydetransferase (decarboxylating) (EC 2.2.1.6, 4.1.3.18), encoded by NC_022997_1_2805689_2803992.